Riboflavin metabolism in an organism or community that the file does not name
Subsystem of SRR9206155.asm1 (Gibbons-Lab/2021_microbiome_course_data), a genome-scale metabolic model of an organism or community that the file does not name. It holds 3 reactions and 4 genes.
The model file names no subsystems; reactions are grouped by the subsystem or pathway that their identifiers have in BiGG, VMH, KEGG or MetaCyc, so a group may be only a fragment of its pathway.

- FMN C17H19N4O9P + H2O → Phosphate + Riboflavin C17H20N4O6 in the cytosol. Acid phosphatase (FMN) (EC 3.1.3.102, 3.1.3.2), encoded by k141_135_7 or k141_61_13.
- GTP + 3 H2O → 2 5 Diamino 6 hydroxy 4 5 phosphoribosylamino pyrimidine + Formate + 2 H+ + Diphosphate in the cytosol. GTP cyclohydrolase II, encoded by k141_51_10.
- 2 5 Diamino 6 hydroxy 4 5 phosphoribosylamino pyrimidine + H2O + H+ → 5-Amino-6-(5'-phosphoribosylamino)uracil + Ammonium in the cytosol. Diaminohydroxyphosphoribosylaminopyrimidine deaminase, encoded by k141_119_24.

Genes: k141_135_7, k141_61_13, k141_119_24, k141_51_10